Galactose metabolism in Gardnerella vaginalis JCP8481B
Subsystem of 1261070.4 (emmamglass/bacterialvaginosis_interactions), a genome-scale metabolic model of Gardnerella vaginalis JCP8481B. It holds 3 reactions and 3 genes.
The model file names no subsystems; reactions are grouped by the subsystem or pathway that their identifiers have in BiGG, VMH, KEGG or MetaCyc, so a group may be only a fragment of its pathway.
The model names genes by KEGG entries, such as gva:HMPREF0424_1119. These are probably homologs, not this organism's own genes.

1. 4-epimerase (rxn38829_c), EC 5.1.3.2
   UDP-glucose <-> UDP-galactose  (cytosol)
   Genes: gva:HMPREF0424_1119

2. UDP-D-galactopyranose furanomutase (rxn00358_c), EC 5.4.99.9
   UDP-galactose <-> UDP-D-galacto-1,4-furanose  (cytosol)
   Genes: lacy:A4V08_23345

3. Sucrose Alpha-Glucohydrolase (rxn33488_c), EC 3.2.1.10, 3.2.1.20, 3.2.1.26
   Sucrose + H2O <-> ALPHA-D-GLUCOSE + D-Fructose  (cytosol)
   Genes: gva:HMPREF0424_1332